AGORA2 Escherichia coli EC1734: Cell wall biosynthesis
Organism: Escherichia coli EC1734
39 reactions and 36 genes.

reaction | equation | compartment | EC | gene rule | PMID
CDPEAS: R07384 | CMP + 2 proton + Plasmenylethanolamine <-> 1-Alkenyl-2-acylglycerol + CDP-ethanolamine(1-) | cytosol | - | ECEC1734_RS24265 or WP_000964134.1 | -
ETHAAL: Ethanolamine ammonia-lyase | Ethanolamine -> Acetaldehyde + Ammonium | cytosol | 4.3.1.7 | ECEC1734_RS09805 or (ECEC1734_RS09810 or WP_000372370.1) or (ECEC1734_RS17940 or WP_000423729.1) | -
ETHAP: Ethanolamine phosphorylase | Ethanolamine + hydrogenphosphate -> (2-Aminoethyl)phosphonate + Hydrogen peroxide | cytosol | 4.99.1.- | ECEC1734_RS05355 | -
G1PACT: glucosamine-1-phosphate N-acetyltransferase | Acetyl-CoA + D-Glucosamine 1-phosphate -> N-Acetyl-D-glucosamine 1-phosphate + Coenzyme A + proton | cytosol | 2.3.1.157 | 1005536.3.4931_5_4.peg | -
GLNSP1: glutamine synthetase (uaaAgld) | ATP + Ammonium + Undecaprenyl-diphospho-N-acetylmuramoyl-(N-acetylglucosamine)-L-alanyl-D-glutamyl-L-lysyl-D-alanyl-D-alanine -> ADP + proton + hydrogenphosphate + Undecaprenyl-diphospho-N-acetylmuramoyl-(N-acetylglucosamine)-L-alanyl-D-glutaminyl-L-lysyl-D-alanyl-D-alanine | cytosol | 6.3.1.2 | ECEC1734_RS02130 | -
HBCD: 3-hydroxybutyryl-CoA dehydrogenase | 3-hydroxyadipyl-CoA + Nicotinamide adenine dinucleotide -> 2 proton + Nicotinamide adenine dinucleotide - reduced + 3-Oxoadipyl-CoA | cytosol | 1.1.1.157 | - | -
HDG3PACT: Hexadecanoyl(palmitoyl)-glycerol-3-phosphate O-acyltransferase | Glycerol 3-phosphate + fa6coa,Iso-C16:0 CoA Isohexadecanoyl-CoA <-> 1-hexadecanoyl-sn-glycerol 3-phosphate + Coenzyme A | cytosol | - | (ECEC1734_RS01185 or WP_001272796.1) or (ECEC1734_RS18380 and ECEC1734_RS06750) | -
PGAMT: phosphoglucosamine mutase | D-Glucosamine 1-phosphate <-> D-Glucosamine 6-phosphate | cytosol | 5.4.2.10 | 1005536.3.4185_3.peg | -
SGAT: Stearoyl-glycerol-3-phosphate O-acyltransferase | Glycerol 3-phosphate + Stearoyl-CoA (n-C18:0CoA) -> 1-octadecanoyl-sn-glycerol 3-phosphate + Coenzyme A | cytosol | - | (WP_001272796.1 or ECEC1734_RS01185) or (ECEC1734_RS06750 and ECEC1734_RS18380) | -
TDG3PACT: Tetradecanoyl-CoA(myristoyl)-glycerol-3-phosphate O-acyltransferase | Glycerol 3-phosphate + Tetradecanoyl-CoA (n-C14:0CoA) <-> 1-tetradecanoyl-sn-glycerol 3-phosphate + Coenzyme A | cytosol | - | (WP_001272796.1 or ECEC1734_RS01185) or (ECEC1734_RS06750 and ECEC1734_RS18380) | -
TDPAGTA: dTDP-4-amino-4,6-dideoxy-D-glucose transaminase | dTDP-4-dehydro-6-deoxy-alpha-D-glucose(2-) + L-glutamate -> 2-Oxoglutarate + dTDP-4-amino-4,6-dideoxy-D-galactose | cytosol | 2.6.1.59 | ECEC1734_RS02520 | -
TDPADGAT: dTDP-4-amino-4,6-dideoxy-D-glucose acetyltransferase | Acetyl-CoA + dTDP-4-amino-4,6-dideoxy-D-galactose -> Coenzyme A + dTDP-4-acetamido-4,6-dideoxy-D-galactose + proton | cytosol | 2.3.1.210 | ECEC1734_RS02525 | -
TDPDRE: DTDP-4-Dehydrorhamnose 3, 5-Epimerase | dTDP-4-dehydro-6-deoxy-alpha-D-glucose(2-) -> dTDP-4-dehydro-6-deoxy-L-mannose(2-) | cytosol | 5.1.3.13 | - | -
TECA5S140: myristoyl-lipoteichoic acid synthesis (n=24), linked, N-acetylglucosamine substituted | Myristoyllipoteichoic acid (n=24), linked, unsubstituted + 24 UDP-N-acetyl-alpha-D-glucosamine(2-) <-> 24 proton + Myristoyllipoteichoic acid (n=24), linked, N-acetyl-D-glucosamine + 24 UDP | cytosol | 2.7.8.- | ECEC1734_RS02555 | -
TECA5S160: palmitoyl-lipoteichoic acid synthesis (n=24), linked, N-acetylglucosamine substituted | Palmitoyllipoteichoic acid (n=24), linked, unsubstituted + 24 UDP-N-acetyl-alpha-D-glucosamine(2-) <-> 24 proton + Palmitoyllipoteichoic acid (n=24), linked, N-acetyl-D-glucosamine + 24 UDP | cytosol | 2.7.8.- | ECEC1734_RS02555 | -
TECA5S180: stearoyl-lipoteichoic acid synthesis (n=24), linked, N-acetylglucosamine substituted | Stearoyllipoteichoic acid (n=24), linked, unsubstituted + 24 UDP-N-acetyl-alpha-D-glucosamine(2-) <-> 24 proton + Stearoyllipoteichoic acid (n=24), linked, N-acetyl-D-glucosamine + 24 UDP | cytosol | 2.7.8.- | ECEC1734_RS02555 | -
TECA5SAI15: anteisopentadecanoyl-lipoteichoic acid synthesis (n=24), linked, N-acetylglucosamine substituted | Anteisopentadecanoyllipoteichoic acid (n=24), linked, unsubstituted + 24 UDP-N-acetyl-alpha-D-glucosamine(2-) <-> Anteisopentadecanoyllipoteichoic acid (n=24), linked, N-acetyl-D-glucosamine + 24 proton + 24 UDP | cytosol | 2.7.8.- | ECEC1734_RS02555 | -
TECA5SAI17: anteisoheptadecanoyl-lipoteichoic acid synthesis (n=24), linked, N-acetylglucosamine substituted | Anteisoheptadecanoyllipoteichoic acid (n=24), linked, unsubstituted + 24 UDP-N-acetyl-alpha-D-glucosamine(2-) <-> Anteisoheptadecanoyllipoteichoic acid (n=24), linked, N-acetyl-D-glucosamine + 24 proton + 24 UDP | cytosol | 2.7.8.- | ECEC1734_RS02555 | -
TECA5SI14: isotetradecanoyl-lipoteichoic acid synthesis (n=24), linked, N-acetylglucosamine substituted | Isotetradecanoyllipoteichoic acid (n=24), linked, unsubstituted + 24 UDP-N-acetyl-alpha-D-glucosamine(2-) <-> 24 proton + Isotetradecanoyllipoteichoic acid (n=24), linked, N-acetyl-D-glucosamine + 24 UDP | cytosol | 2.7.8.- | ECEC1734_RS02555 | -
TECA5SI15: isopentadecanoyl-lipoteichoic acid synthesis (n=24), linked, N-acetylglucosamine substituted | Isopentadecanoyllipoteichoic acid (n=24), linked, unsubstituted + 24 UDP-N-acetyl-alpha-D-glucosamine(2-) <-> 24 proton + Isopentadecanoyllipoteichoic acid (n=24), linked, N-acetyl-D-glucosamine + 24 UDP | cytosol | 2.7.8.- | ECEC1734_RS02555 | -
TECA5SI16: isohexadecanoyl-lipoteichoic acid synthesis (n=24), linked, N-acetylglucosamine substituted | Isohexadecanoyllipoteichoic acid (n=24), linked, unsubstituted + 24 UDP-N-acetyl-alpha-D-glucosamine(2-) <-> 24 proton + Isohexadecanoyllipoteichoic acid (n=24), linked, N-acetyl-D-glucosamine + 24 UDP | cytosol | 2.7.8.- | ECEC1734_RS02555 | -
TECA5SI17: isoheptadecanoyl-lipoteichoic acid synthesis (n=24), linked, N-acetylglucosamine substituted | Isoheptadecanoyllipoteichoic acid (n=24), linked, unsubstituted + 24 UDP-N-acetyl-alpha-D-glucosamine(2-) <-> 24 proton + Isoheptadecanoyllipoteichoic acid (n=24), linked, N-acetyl-D-glucosamine + 24 UDP | cytosol | 2.7.8.- | ECEC1734_RS02555 | -
UAPGR: UDP-N-acetylenolpyruvoylglucosamine reductase | proton + Nicotinamide adenine dinucleotide phosphate - reduced + UDP-N-acetyl-3-O-(1-carboxyvinyl)-D-glucosamine -> Nicotinamide adenine dinucleotide phosphate + UDP-N-acetylmuramate | cytosol | 1.1.1.158 | WP_001016661.1 or ECEC1734_RS01570 | -
UAMAS: UDP-N-acetylmuramoyl-L-alanine synthetase | L-alanine + ATP + UDP-N-acetylmuramate -> ADP + proton + hydrogenphosphate + UDP-N-acetylmuramoyl-L-alanine | cytosol | 6.3.2.8 | ECEC1734_RS24245 or (WP_000919231.1 or WP_000044848.1) | -
UAMAGS: UDP-N-acetylmuramoyl-L-alanyl-D-glutamate synthetase | ATP + D-Glutamate + UDP-N-acetylmuramoyl-L-alanine -> ADP + proton + hydrogenphosphate + UDP-N-acetylmuramoyl-L-alanyl-D-glutamate | cytosol | 6.3.2.9 | ECEC1734_RS24260 | -
AMAGLL: UDP-N-acetylmuramoyl-L-alanyl-D-glutamate:L-lysine ligase | ATP + L-lysine + UDP-N-acetylmuramoyl-L-alanyl-D-glutamate <-> ADP + proton + hydrogenphosphate + UDP-N-acetylmuramoyl-L-alanyl-alpha-D-glutamyl-L-lysine | cytosol | - | ECEC1734_RS07510 or WP_000192748.1 | -
UAAGDS: UDP-N-acetylmuramoyl-L-alanyl-D-glutamyl-meso-2,6-diaminopimelate synthetase | meso-2,6-Diaminoheptanedioate + ATP + UDP-N-acetylmuramoyl-L-alanyl-D-glutamate -> ADP + proton + hydrogenphosphate + UDP-N-acetylmuramoyl-L-alanyl-D-gamma-glutamyl-meso-2,6-diaminopimelate | cytosol | 6.3.2.13 | ECEC1734_RS24275 | -
UGMDDS: UDP-N-acetylmuramoyl-L-alanyl-D-glutamyl-meso-2,6-diaminopimeloyl-D-alanyl-D-alanine synthetase | D-Alanyl-D-alanine + ATP + UDP-N-acetylmuramoyl-L-alanyl-D-gamma-glutamyl-meso-2,6-diaminopimelate -> ADP + proton + hydrogenphosphate + UDP-N-acetylmuramoyl-L-alanyl-D-glutamyl-meso-2,6-diaminopimeloyl-D-alanyl-D-alanine | cytosol | 6.3.2.15 | - | -
PAPPT3: phospho-N-acetylmuramoyl-pentapeptide-transferase (meso-2,6-diaminopimelate) | Undecaprenyl phosphate + UDP-N-acetylmuramoyl-L-alanyl-D-glutamyl-meso-2,6-diaminopimeloyl-D-alanyl-D-alanine -> Undecaprenyl-diphospho-N-acetylmuramoyl-L-alanyl-D-glutamyl-meso-2,6-diaminopimeloyl-D-alanyl-D-alanine + UMP | cytosol | 2.7.8.13 | WP_000964134.1 or ECEC1734_RS24265 | -
UAGPT3: UDP-N-acetylglucosamine-N-acetylmuramyl-(pentapeptide)pyrophosphoryl-undecaprenol N-acetylglucosamine transferase | UDP-N-acetyl-alpha-D-glucosamine(2-) + Undecaprenyl-diphospho-N-acetylmuramoyl-L-alanyl-D-glutamyl-meso-2,6-diaminopimeloyl-D-alanyl-D-alanine -> proton + Undecaprenyl-diphospho-N-acetylmuramoyl-(N-acetylglucosamine)-L-ala-D-glu-meso-2,6-diaminopimeloyl-D-ala-D-ala + UDP | cytosol | 2.4.1.227 | WP_001275836.1 or ECEC1734_RS24250 | -
GLNSP3: glutamine synthetase (uaagmda) | ATP + Ammonium + Undecaprenyl-diphospho-N-acetylmuramoyl-(N-acetylglucosamine)-L-ala-D-glu-meso-2,6-diaminopimeloyl-D-ala-D-ala -> ADP + proton + hydrogenphosphate + Undecaprenyl-diphospho-N-acetylmuramoyl-(N-acetylglucosamine)-L-alanyl-D-glutaminyl-meso-2,6-diaminopimeloyl-D-alanyl-D-alanine | cytosol | 6.3.1.2 | ECEC1734_RS02130 | -
PEPGLY: Peptidoglycan subunit synthesis | Peptidoglycan polymer (n-1 subunits) + proton + Undecaprenyl-diphospho-N-acetylmuramoyl-(N-acetylglucosamine)-L-ala-D-glu-meso-2,6-diaminopimeloyl-D-ala-D-ala -> Peptidoglycan polymer (n subunits) + Carbon dioxide + Undecaprenyl diphosphate | cytosol | - | ECEC1734_RS23970 or ECEC1734_RS05255 | -
UDCPDP: undecaprenyl-diphosphatase | Water + Undecaprenyl diphosphate -> proton + hydrogenphosphate + Undecaprenyl phosphate | cytosol | 3.6.1.27 | ECEC1734_RS06760 or WP_001281927.1 or WP_001301859.1 | -
ACGAMT: UDP-N-acetylglucosamine:undecaprenylphosphate N-acetylglucosamine -1-phosphate transferase | UDP-N-acetyl-alpha-D-glucosamine(2-) + Undecaprenyl phosphate -> UMP + Undecaprenyl diphospho N-acetyl-glucosamine | cytosol | 2.7.8.33 | ECEC1734_RS02555 | -
PAPPT2: phospho-N-acetylmuramoyl-pentapeptide-transferase (gamma-glutamate) | UDP-N-acetylmuramoyl-L-alanyl-gamma-D-glutamyl-L-lysyl-D-alanyl-D-alanine + Undecaprenyl phosphate -> Undecaprenyl-diphospho-N-acetylmuramoyl-L-alanyl-gamma-D-glutamyl-L-lysyl-D-alanyl-D-alanine + UMP | cytosol | 2.7.8.13 | WP_000964134.1 or ECEC1734_RS24265 | -
UAGPT2: UDP-N-acetylglucosamine-N-acetylmuramyl-(pentapeptide)pyrophosphoryl-undecaprenol N-acetylglucosamine transferase | Undecaprenyl-diphospho-N-acetylmuramoyl-L-alanyl-gamma-D-glutamyl-L-lysyl-D-alanyl-D-alanine + UDP-N-acetyl-alpha-D-glucosamine(2-) -> proton + Undecaprenyl-diphospho-N-acetylmuramoyl-(N-acetylglucosamine)-L-alanyl-gamma-D-glutamyl-L-lysyl-D-alanyl-D-alanine + UDP | cytosol | 2.4.1.227 | WP_001275836.1 or ECEC1734_RS24250 | -
GLNSP2: glutamine synthetase (uaaGgla) | ATP + Ammonium + Undecaprenyl-diphospho-N-acetylmuramoyl-(N-acetylglucosamine)-L-alanyl-gamma-D-glutamyl-L-lysyl-D-alanyl-D-alanine -> ADP + proton + hydrogenphosphate + Undecaprenyl-diphospho-N-acetylmuramoyl-(N-acetylglucosamine)-L-alanyl-D-isoglutaminyl-L-lysyl-D-alanyl-D-alanine | cytosol | 6.3.1.2 | ECEC1734_RS02130 | -
UDCPDPS: Undecaprenyl diphosphate synthase | Farnesyl diphosphate + 8 Isopentenyl diphosphate -> 8 Diphosphate + Undecaprenyl diphosphate | cytosol | 2.5.1.31 | ECEC1734_RS23855 | -
URFGTT | 2-Octaprenyl-6-methoxy-1,4-benzoquinone + S-Adenosyl-L-methionine -> 2-Octaprenyl-3-methyl-6-methoxy-1,4-benzoquinone + S-Adenosyl-L-homocysteine + proton | cytosol | 2.1.1.- | 1005536.3.5026_13.peg | -